4_gapfilling_aucome (AuReMe/MeneVal): UDP-N-acetylmuramoyl-pentapeptide biosynthesis I (meso-diaminopimelate containing)
Organism: an organism or community that the file does not name
8 reactions and 9 genes.

1. D-alanine--D-alanine ligase B (DALADALALIG-RXN)
   2 D-alanine + ATP => H+ + D-alanyl-D-alanine + phosphate + ADP  (cytosol)
   Genes: (c0110) or (c0487)

2. UDP-N-acetylmuramoyl-L-alanyl-D-glutamyl-meso-2,6-diaminopimelate ligase (UDP-NACMURALGLDAPAALIG-RXN)
   UDP-N-acetyl-α-D-muramoyl-L-alanyl-γ-D-glutamyl-meso-2,6-diaminopimelate + ATP + D-alanyl-D-alanine => H+ + UDP-N-acetyl-α-D-muramoyl-L-alanyl-γ-D-glutamyl-meso-2,6-diaminopimeloyl-D-alanyl-D-alanine + phosphate + ADP  (cytosol)
   Genes: c0104

3. Glutamate racemase (GLUTRACE-RXN)
   L-glutamate <=> D-glutamate  (cytosol)
   Genes: c4930

4. UDP-N-acetylmuramoylalanine--D-glutamate ligase (UDP-NACMURALA-GLU-LIG-RXN)
   ATP + D-glutamate + UDP-N-acetyl-α-D-muramoyl-L-alanine => UDP-N-acetyl-α-D-muramoyl-L-alanyl-D-glutamate + phosphate + ADP + H+  (cytosol)
   Genes: c0106

5. UDP-N-acetylmuramoylalanyl-D-glutamate--2, 6-diaminopimelate ligase (UDP-NACMURALGLDAPLIG-RXN)
   UDP-N-acetyl-α-D-muramoyl-L-alanyl-D-glutamate + ATP + meso-diaminopimelate => UDP-N-acetyl-α-D-muramoyl-L-alanyl-γ-D-glutamyl-meso-2,6-diaminopimelate + phosphate + ADP + H+  (cytosol)
   Genes: c0103

6. UDP-N-acetylglucosamine 1-carboxyvinyltransferase (UDPNACETYLGLUCOSAMENOLPYRTRANS-RXN)
   UDP-N-acetyl-α-D-glucosamine + phosphoenolpyruvate => UDP-N-acetyl-α-D-glucosamine-enolpyruvate + phosphate  (cytosol)
   Genes: c3947

7. UDP-N-acetylenolpyruvoylglucosamine reductase (UDPNACETYLMURAMATEDEHYDROG-RXN)
   H+ + NADPH + UDP-N-acetyl-α-D-glucosamine-enolpyruvate => NADP+ + UDP-N-acetyl-α-D-muramate  (cytosol)
   Genes: c4931

8. UDP-N-acetylmuramate--alanine ligase (UDP-NACMUR-ALA-LIG-RXN)
   L-alanine + ATP + UDP-N-acetyl-α-D-muramate => UDP-N-acetyl-α-D-muramoyl-L-alanine + ADP + H+ + phosphate  (cytosol)
   Genes: c0109

Genes: c0110, c0487, c4930, c0109, c0106, c0104, c0103, c3947, c4931